D-Alanine metabolism in an organism or community that the file does not name
Subsystem of allOutput (diCenzo-GC/Rhizobium_review_article), a genome-scale metabolic model of an organism or community that the file does not name. It holds 3 reactions and 4 genes.
The model file names no subsystems; reactions are grouped by the subsystem or pathway that their identifiers have in BiGG, VMH, KEGG or MetaCyc, so a group may be only a fragment of its pathway.

1. L-Alanine racemase, EC 5.1.1.1
   L-Alanine <=> D-Alanine  (cytosol)
   Genes: smc00557
   Note: PROTEIN_ASSOCIATION:Alr;KEGG_RID:R00401;PROTEIN_CLASS:5.1.1.1;SUPPORT_LEVEL:Predicted;REFERENCES:

2. D-alanine transaminase, EC 2.6.1.21
   2-Oxoglutarate + D-Alanine <=> Pyruvate + D-Glutamate  (cytosol)
   Genes: sma0093 or smc01047
   Note: PROTEIN_ASSOCIATION:(Sma0093 or Smc01047);KEGG_RID:R01148;PROTEIN_CLASS:2.6.1.21;SUPPORT_LEVEL:Predicted;REFERENCES:

3. D-AlanineD-Alanine ligase (ADP-forming), EC 6.3.2.4
   ATP + 2 D-Alanine => ADP + Phosphate + H+ + Ala-Ala  (cytosol)
   Genes: smc01871
   Note: PROTEIN_ASSOCIATION:Ddl;KEGG_RID:R01150;PROTEIN_CLASS:6.3.2.4;SUPPORT_LEVEL:Experimental;REFERENCES:This study